A KEGG organism pathway
Organism: Agrobacterium pusense IRBG74 (Prokaryotes > Bacteria > Alphaproteobacteria > Agrobacterium)
Genes are placed on KEGG's reference pathway by orthology. The organism may not use every step.
Only part of this genome's gene assignments is listed here.

Reaction sequence 1
1. Propanoyl-CoA => (S)-Methylmalonyl-CoA. ATP + Propanoyl-CoA + HCO3- <=> ADP + Orthophosphate + (S)-Methylmalonyl-CoA (R01859, EC 6.4.1.3). Catalysed by propionyl-CoA carboxylase alpha subunit: pccA (BN877_II0586); propionyl-CoA carboxylase beta subunit: BN877_II0589; acetyl-CoA/propionyl-CoA/long-chain acyl-CoA carboxylase, biotin carboxylase, biotin carboxyl carrier protein: bccA (BN877_II0986).
2. (S)-Methylmalonyl-CoA <=> (R)-Methylmalonyl-CoA. (R)-Methylmalonyl-CoA <=> (S)-Methylmalonyl-CoA (R02765, EC 5.1.99.1). Catalysed by methylmalonyl-CoA/ethylmalonyl-CoA epimerase: Putative (BN877_II0584).
3. (R)-Methylmalonyl-CoA <=> Succinyl-CoA (R00833, EC 5.4.99.2). Catalysed by methylmalonyl-CoA mutase: mutA (BN877_II0585).

Reaction sequence 2 (genes listed for only part of it)
1. L-Leucine <=> 4-Methyl-2-oxopentanoate. L-Leucine + 2-Oxoglutarate <=> 4-Methyl-2-oxopentanoate + L-Glutamate (R01090, EC 2.6.1.42). Catalysed by branched-chain amino acid aminotransferase: BN877_I0856.
2. 4-Methyl-2-oxopentanoate + Enzyme N6-(lipoyl)lysine => [Dihydrolipoyllysine-residue (2-methylpropanoyl)transferase] S-(3-methylbutanoyl)dihydrolipoyllysine. 4-Methyl-2-oxopentanoate + Thiamin diphosphate <=> 3-Methyl-1-hydroxybutyl-ThPP + CO2 (R07601, EC 1.2.4.4). Catalysed by 2-oxoisovalerate dehydrogenase E1 component subunit alpha: bkdA1 (BN877_II0489); 2-oxoisovalerate dehydrogenase E1 component subunit beta: bkdA2 (BN877_II0488). Then: 3-Methyl-1-hydroxybutyl-ThPP + Enzyme N6-(lipoyl)lysine <=> [Dihydrolipoyllysine-residue (2-methylpropanoyl)transferase] S-(3-methylbutanoyl)dihydrolipoyllysine + Thiamin diphosphate (R07602, EC 1.2.4.4). Catalysed by 2-oxoisovalerate dehydrogenase E1 component subunit alpha: bkdA1; 2-oxoisovalerate dehydrogenase E1 component subunit beta: bkdA2.
3. [Dihydrolipoyllysine-residue (2-methylpropanoyl)transferase] S-(3-methylbutanoyl)dihydrolipoyllysine => 3-Methylbutanoyl-CoA + Enzyme N6-(dihydrolipoyl)lysine. 3-Methylbutanoyl-CoA + Enzyme N6-(dihydrolipoyl)lysine <=> CoA + [Dihydrolipoyllysine-residue (2-methylpropanoyl)transferase] S-(3-methylbutanoyl)dihydrolipoyllysine (R04097, EC 2.3.1.168). Catalysed by 2-oxoisovalerate dehydrogenase E2 component (dihydrolipoyl transacylase): bkdB (BN877_II0487).
4. Enzyme N6-(dihydrolipoyl)lysine => Enzyme N6-(lipoyl)lysine. Enzyme N6-(dihydrolipoyl)lysine + NAD+ <=> Enzyme N6-(lipoyl)lysine + NADH + H+ (R07618, EC 1.8.1.4). Catalysed by dihydrolipoyl dehydrogenase: lpdA1 (BN877_I1392), lpdA2 (BN877_I2717).
5. From the product of step 3: 3-Methylbutanoyl-CoA => 3-Methylcrotonyl-CoA. 3-Methylbutanoyl-CoA + FAD <=> 3-Methylcrotonyl-CoA + FADH2 (R04095, EC 1.3.8.4, 1.3.8.7). Catalysed by acyl-CoA dehydrogenase: BN877_I2657; isovaleryl-CoA dehydrogenase: ivd (BN877_II0493).
6. 3-Methylcrotonyl-CoA => 3-Methylglutaconyl-CoA. ATP + 3-Methylcrotonyl-CoA + HCO3- <=> ADP + Orthophosphate + 3-Methylglutaconyl-CoA (R04138, EC 6.4.1.4). Catalysed by 3-methylcrotonyl-CoA carboxylase alpha subunit: BN877_II0495; 3-methylcrotonyl-CoA carboxylase beta subunit: BN877_II0494.
7. 3-Methylglutaconyl-CoA <=> (S)-3-Hydroxy-3-methylglutaryl-CoA. Reaction R02085.
8. (S)-3-Hydroxy-3-methylglutaryl-CoA => Acetoacetate. (S)-3-Hydroxy-3-methylglutaryl-CoA <=> Acetyl-CoA + Acetoacetate (R01360, EC 4.1.3.4). Catalysed by hydroxymethylglutaryl-CoA lyase: hmgL (BN877_II0496).

Further reactions
  3-Methyl-2-oxobutanoic acid + Thiamin diphosphate => 2-Methyl-1-hydroxypropyl-ThPP. 3-Methyl-2-oxobutanoic acid + Thiamin diphosphate <=> 2-Methyl-1-hydroxypropyl-ThPP + CO2 (R07599, EC 1.2.4.4). Catalysed by 2-oxoisovalerate dehydrogenase E1 component subunit alpha: bkdA1; 2-oxoisovalerate dehydrogenase E1 component subunit beta: bkdA2.
  2-Methyl-1-hydroxypropyl-ThPP + Enzyme N6-(lipoyl)lysine <=> [Dihydrolipoyllysine-residue (2-methylpropanoyl)transferase] S-(2-methylpropanoyl)dihydrolipoyllysine + Thiamin diphosphate (R07600, EC 1.2.4.4). Catalysed by 2-oxoisovalerate dehydrogenase E1 component subunit alpha: bkdA1; 2-oxoisovalerate dehydrogenase E1 component subunit beta: bkdA2.
  (S)-3-Methyl-2-oxopentanoic acid + Thiamin diphosphate => 2-Methyl-1-hydroxybutyl-ThPP. (S)-3-Methyl-2-oxopentanoic acid + Thiamin diphosphate <=> 2-Methyl-1-hydroxybutyl-ThPP + CO2 (R07603, EC 1.2.4.4). Catalysed by 2-oxoisovalerate dehydrogenase E1 component subunit alpha: bkdA1; 2-oxoisovalerate dehydrogenase E1 component subunit beta: bkdA2.
  Enzyme N6-(lipoyl)lysine + 2-Methyl-1-hydroxybutyl-ThPP => [Dihydrolipoyllysine-residue (2-methylpropanoyl)transferase] S-(2-methylbutanoyl)dihydrolipoyllysine + Thiamin diphosphate. 2-Methyl-1-hydroxybutyl-ThPP + Enzyme N6-(lipoyl)lysine <=> [Dihydrolipoyllysine-residue (2-methylpropanoyl)transferase] S-(2-methylbutanoyl)dihydrolipoyllysine + Thiamin diphosphate (R07604, EC 1.2.4.4). Catalysed by 2-oxoisovalerate dehydrogenase E1 component subunit alpha: bkdA1; 2-oxoisovalerate dehydrogenase E1 component subunit beta: bkdA2.
  [Dihydrolipoyllysine-residue (2-methylpropanoyl)transferase] S-(2-methylbutanoyl)dihydrolipoyllysine => (S)-2-Methylbutanoyl-CoA + Enzyme N6-(dihydrolipoyl)lysine. (S)-2-Methylbutanoyl-CoA + Enzyme N6-(dihydrolipoyl)lysine <=> CoA + [Dihydrolipoyllysine-residue (2-methylpropanoyl)transferase] S-(2-methylbutanoyl)dihydrolipoyllysine (R03174, EC 2.3.1.168). Catalysed by 2-oxoisovalerate dehydrogenase E2 component (dihydrolipoyl transacylase): bkdB.
  (S)-2-Methylbutanoyl-CoA => 2-Methylbut-2-enoyl-CoA. (S)-2-Methylbutanoyl-CoA + Acceptor <=> 2-Methylbut-2-enoyl-CoA + Reduced acceptor (R03172, EC 1.3.8.1, 1.3.8.7). Catalysed by butyryl-CoA dehydrogenase: mmgC (BN877_II0490); acyl-CoA dehydrogenase: BN877_I2657.
  2-Methylbut-2-enoyl-CoA => (2S,3S)-3-Hydroxy-2-methylbutanoyl-CoA. (2S,3S)-3-Hydroxy-2-methylbutanoyl-CoA <=> 2-Methylbut-2-enoyl-CoA + H2O (R04204, EC 4.2.1.17). Catalysed by enoyl-CoA hydratase: BN877_I0322; 3-hydroxyacyl-CoA dehydrogenase / enoyl-CoA hydratase / 3-hydroxybutyryl-CoA epimerase: fadB (BN877_I0480).
  (2S,3S)-3-Hydroxy-2-methylbutanoyl-CoA <=> 2-Methylacetoacetyl-CoA. (2S,3S)-3-Hydroxy-2-methylbutanoyl-CoA + NAD+ <=> 2-Methylacetoacetyl-CoA + NADH + H+ (R04203, EC 1.1.1.35). Catalysed by 3-hydroxyacyl-CoA dehydrogenase / enoyl-CoA hydratase / 3-hydroxybutyryl-CoA epimerase: fadB.
  Acetyl-CoA <=> Acetoacetyl-CoA. 2 Acetyl-CoA <=> CoA + Acetoacetyl-CoA (R00238, EC 2.3.1.9). Catalysed by acetyl-CoA C-acetyltransferase: BN877_I0479, BN877_I2618, phbA (BN877_I2854).
  [Dihydrolipoyllysine-residue (2-methylpropanoyl)transferase] S-(2-methylpropanoyl)dihydrolipoyllysine => 2-Methylpropanoyl-CoA + Enzyme N6-(dihydrolipoyl)lysine. 2-Methylpropanoyl-CoA + Enzyme N6-(dihydrolipoyl)lysine <=> CoA + [Dihydrolipoyllysine-residue (2-methylpropanoyl)transferase] S-(2-methylpropanoyl)dihydrolipoyllysine (R02662, EC 2.3.1.168). Catalysed by 2-oxoisovalerate dehydrogenase E2 component (dihydrolipoyl transacylase): bkdB.
  2-Methylpropanoyl-CoA => 2-Methylprop-2-enoyl-CoA. 2-Methylpropanoyl-CoA + Acceptor <=> 2-Methylprop-2-enoyl-CoA + Reduced acceptor (R02661, EC 1.3.8.1, 1.3.8.7). Catalysed by butyryl-CoA dehydrogenase: mmgC; acyl-CoA dehydrogenase: BN877_I2657.
  2-Methylprop-2-enoyl-CoA => (S)-3-Hydroxyisobutyryl-CoA. 2-Methylprop-2-enoyl-CoA + H2O <=> (S)-3-Hydroxyisobutyryl-CoA (R04224, EC 4.2.1.17). Catalysed by enoyl-CoA hydratase: BN877_I0322; 3-hydroxyacyl-CoA dehydrogenase / enoyl-CoA hydratase / 3-hydroxybutyryl-CoA epimerase: fadB.
  (S)-3-Hydroxyisobutyrate <=> (S)-Methylmalonate semialdehyde. (S)-3-Hydroxyisobutyrate + NAD+ <=> (S)-Methylmalonate semialdehyde + NADH + H+ (R05066, EC 1.1.1.31). Catalysed by 3-hydroxyisobutyrate dehydrogenase: BN877_II1258, BN877_p0626.
  (S)-Methylmalonate semialdehyde => Methylmalonate. (S)-Methylmalonate semialdehyde + NAD+ + H2O <=> Methylmalonate + NADH + H+ (R03869, EC 1.2.1.3). Catalysed by aldehyde dehydrogenase (NAD+): BN877_II1411, BN877_II1903.
  3-Methylcrotonyl-CoA <=> 3-Hydroxyisovaleryl-CoA. 3-Hydroxyisovaleryl-CoA <=> 3-Methylcrotonyl-CoA + H2O (R04137, EC 4.2.1.17). Catalysed by enoyl-CoA hydratase: BN877_I0322; 3-hydroxyacyl-CoA dehydrogenase / enoyl-CoA hydratase / 3-hydroxybutyryl-CoA epimerase: fadB.
  Acetoacetate => Acetoacetyl-CoA. ATP + Acetoacetate + CoA <=> AMP + Diphosphate + Acetoacetyl-CoA (R01357, EC 6.2.1.16). Catalysed by acetoacetyl-CoA synthetase: acsA2 (BN877_II1259).
  L-Valine <=> 3-Methyl-2-oxobutanoic acid. L-Valine + 2-Oxoglutarate <=> 3-Methyl-2-oxobutanoic acid + L-Glutamate (R01214, EC 2.6.1.42). Catalysed by branched-chain amino acid aminotransferase: BN877_I0856.
  2-Methyl-3-oxopropanoate => Propanoyl-CoA. 2-Methyl-3-oxopropanoate + CoA + NAD+ <=> Propanoyl-CoA + CO2 + NADH + H+ (R00922, EC 1.2.1.27). Catalysed by malonate-semialdehyde dehydrogenase (acetylating) / methylmalonate-semialdehyde dehydrogenase: mmsa (BN877_I0200).
  L-Isoleucine <=> (S)-3-Methyl-2-oxopentanoic acid. L-Isoleucine + 2-Oxoglutarate <=> (S)-3-Methyl-2-oxopentanoic acid + L-Glutamate (R02199, EC 2.6.1.42). Catalysed by branched-chain amino acid aminotransferase: BN877_I0856.
  L-3-Aminoisobutanoate <=> (S)-Methylmalonate semialdehyde. L-Alanine + (S)-Methylmalonate semialdehyde <=> Pyruvate + L-3-Aminoisobutanoate (R04187, EC 2.6.1.18). Catalysed by beta-alanine--pyruvate transaminase: BN877_II1516.

Name of this pathway: Valine, leucine and isoleucine degradation - Agrobacterium pusense IRBG74
KEGG pathway rir00280
Class: Metabolism > Amino acid metabolism

Modules complete in this genome
  Propanoyl-CoA metabolism, propanoyl-CoA => succinyl-CoA (M00741)
